Arnold2014_fum2_Cold_Loopless_100140 (HAHerrmann/FluxSamplingCol0Fum2): cysteine synthesis
Organism: Arabidopsis thaliana
6 reactions and 13 genes.

1. Ser O-acetyltransferase (SerAcT_c), EC 2.3.1.30
   Serine + Acetyl-Coenzyme A -> CoA + O-Acetyl-L-serine  (cytosol)
   Genes: 6*(SERAT2;1 [AT1G55920] or ATSERAT3;1 [AT2G17640] or SERAT2;2 [AT3G13110] or SERAT3;2 [AT4G35640] or SERAT1;1 [AT5G56760]) Closed in the default model.

2. Cys synthase (CysS_c), EC 2.5.1.47
   Hydrogen sulfide + O-Acetyl-L-serine -> H+, proton + Acetate + Cysteine  (cytosol)
   Genes: 2*(OASA1 [AT4G14880] or OASA2 [AT3G22460]) Closed in the default model.

3. Ser O-acetyltransferase (SerAcT_h), EC 2.3.1.30
   Serine + Acetyl-Coenzyme A -> CoA + O-Acetyl-L-serine  (chloroplast)
   Genes: 6*(SERAT2;1 [AT1G55920] or SERAT2;2 [AT3G13110]) Closed in the default model.

4. Cys synthase (CysS_h), EC 2.5.1.47
   Hydrogen sulfide + O-Acetyl-L-serine -> H+, proton + Acetate + Cysteine  (chloroplast)
   Genes: 2*(CYSC1 [AT3G61440] or CS26 [AT3G03630] or OASA1 [AT4G14880] or OASB [AT2G43750]) Closed in the default model.

5. Ser O-acetyltransferase (SerAcT_m), EC 2.3.1.30
   Acetyl-Coenzyme A + Serine -> O-Acetyl-L-serine + CoA  (mitochondrion)
   Genes: 6*(SERAT2;1 [AT1G55920] or SERAT2;2 [AT3G13110]) Closed in the default model.

6. Cys synthase (CysS_m), EC 2.5.1.47
   Hydrogen sulfide + O-Acetyl-L-serine -> Cysteine + Acetate + H+, proton  (mitochondrion)
   Genes: 2*(CYSC1 [AT3G61440] or CS26 [AT3G03630] or OASB [AT2G43750] or CYSD2 [AT5G28020]) Closed in the default model.